Nostoc-punctiforme (paromita98/RECONSTRUCTION-OF-GENOME-SCALE-METABOLIC-MODEL): NAD salvage pathway II (PNC IV cycle)
Organism: Nostoc punctiforme
7 reactions and 2 genes.

1. NAD+ phosphohydrolase (rxn00076_c0), EC 3.6.1.9, 3.6.1.19
   H2O + NAD → 2 H+ + AMP + Nicotinamide ribonucleotide  (cytosol)

2. ATP:nicotinamide-nucleotide adenylyltransferase (rxn00105_c0), EC 2.7.7.18
   ATP + Nicotinamide ribonucleotide ⇌ PPi + NAD  (cytosol)

3. Nicotinamide-D-ribonucleotide amidohydrolase (rxn01669_c0), EC 3.5.1.42
   H2O + Nicotinamide ribonucleotide → NH3 + Nicotinate ribonucleotide  (cytosol)
   Genes: NC_010628_1_6386812_6388056

4. ATP:nicotinamide-nucleotide adenylyltransferase (rxn02155_c0), EC 2.7.7.18
   ATP + Nicotinate ribonucleotide ⇌ PPi + Deamido-NAD  (cytosol)

5. deamido-NAD+:ammonia ligase (AMP-forming) (rxn00138_c0), EC 6.3.5.1
   NH3 + ATP + Deamido-NAD → PPi + 2 H+ + NAD + AMP  (cytosol)
   Genes: NC_010628_1_7066111_7067766

6. Deamido-NAD+:L-glutamine amido-ligase (AMP-forming) (rxn00190_c0), EC 6.3.5.1
   H2O + ATP + L-Glutamine + Deamido-NAD → PPi + 2 H+ + NAD + L-Glutamate + AMP  (cytosol)
   Genes: NC_010628_1_7066111_7067766

7. Deamino-NAD+ nucleotidohydrolase (rxn02154_c0), EC 3.6.1.9, 3.6.1.19
   H2O + Deamido-NAD → 2 H+ + AMP + Nicotinate ribonucleotide  (cytosol)